# Metabolic pathways - Mycteria americana (wood stork) (part 2 of 12)
KEGG pathway mame01100
Organism: Mycteria americana (wood stork) (Eukaryotes > Animals > Birds > other Neoaves)
Projected from a reference pathway through KEGG orthologs, so not all of it need apply to this organism.
Only part of this genome's gene assignments is listed here.

[N-glycan precursor biosynthesis (module M00055, complete in this genome)]
(13) Dolichyl beta-D-glucosyl phosphate + (GlcNAc)2 (Man)9 (PP-Dol)1 <=> (Glc)1 (GlcNAc)2 (Man)9 (PP-Dol)1. Dolichyl D-glucosyl phosphate + G00007 <=> Dolichyl phosphate + G10598 (R06262, EC 2.4.1.267). Catalysed by alpha-1,3-glucosyltransferase: ALG6 (142412934).
(14) (Glc)1 (GlcNAc)2 (Man)9 (PP-Dol)1 <=> (Glc)2 (GlcNAc)2 (Man)9 (PP-Dol)1. Dolichyl D-glucosyl phosphate + G10598 <=> Dolichyl phosphate + G10599 (R06263, EC 2.4.1.265). Catalysed by alpha-1,3-glucosyltransferase: ALG8 (142404418).
(15) (Glc)2 (GlcNAc)2 (Man)9 (PP-Dol)1 <=> (Glc)3 (GlcNAc)2 (Man)9 (PP-Dol)1. Dolichyl D-glucosyl phosphate + G10599 <=> Dolichyl phosphate + G00008 (R06264, EC 2.4.1.256). Catalysed by alpha-1,2-glucosyltransferase: ALG10 (142405186).

[Citrate cycle (TCA cycle, Krebs cycle) (module M00009, complete in this genome)]
(1) Acetyl-CoA + Oxaloacetate <=> Citrate. Citrate + CoA <=> Acetyl-CoA + H2O + Oxaloacetate (R00351, EC 2.3.3.1). Catalysed by citrate synthase: CS (142421022).
(2) Citrate <=> Isocitrate. Citrate <=> cis-Aconitate + H2O (R01325, EC 4.2.1.3). Catalysed by aconitate hydratase: ACO2 (142408930), ACO1 (142421765). Then: Isocitrate <=> cis-Aconitate + H2O (R01900, EC 4.2.1.3). Catalysed by aconitate hydratase: ACO2, ACO1. Alternatively: Citrate <=> Isocitrate (R01324, EC 4.2.1.3). Catalysed by aconitate hydratase: ACO2, ACO1.
(3) Isocitrate <=> 2-Oxoglutarate. Isocitrate + NADP+ <=> Oxalosuccinate + NADPH + H+ (R01899, EC 1.1.1.42). Catalysed by isocitrate dehydrogenase: IDH2 (142411885), IDH1 (142414342). Then: Oxalosuccinate <=> 2-Oxoglutarate + CO2 (R00268, EC 1.1.1.42). Catalysed by isocitrate dehydrogenase: IDH2, IDH1. Alternatively: Isocitrate + NADP+ <=> 2-Oxoglutarate + CO2 + NADPH + H+ (R00267, EC 1.1.1.42). Catalysed by isocitrate dehydrogenase: IDH2, IDH1. Alternatively: Isocitrate + NAD+ <=> 2-Oxoglutarate + CO2 + NADH + H+ (R00709, EC 1.1.1.41). Catalysed by isocitrate dehydrogenase (NAD+): IDH3G (142404110), IDH3B (142408802), IDH3A (142411606).
(4) 2-Oxoglutarate + Enzyme N6-(lipoyl)lysine => [Dihydrolipoyllysine-residue succinyltransferase] S-succinyldihydrolipoyllysine. 2-Oxoglutarate + Thiamin diphosphate <=> 3-Carboxy-1-hydroxypropyl-ThPP + CO2 (R00621, EC 1.2.4.2). Catalysed by 2-oxoglutarate dehydrogenase E1 component: OGDHL (142410951), OGDH (142420189). Then: 3-Carboxy-1-hydroxypropyl-ThPP + Enzyme N6-(lipoyl)lysine <=> [Dihydrolipoyllysine-residue succinyltransferase] S-succinyldihydrolipoyllysine + Thiamin diphosphate (R03316, EC 1.2.4.2). Catalysed by 2-oxoglutarate dehydrogenase E1 component: OGDHL, OGDH. Alternatively: 2-Oxoglutarate + Enzyme N6-(lipoyl)lysine <=> [Dihydrolipoyllysine-residue succinyltransferase] S-succinyldihydrolipoyllysine + CO2 (R01700, EC 1.2.4.2). Catalysed by 2-oxoglutarate dehydrogenase E1 component: OGDHL, OGDH.
(5) [Dihydrolipoyllysine-residue succinyltransferase] S-succinyldihydrolipoyllysine => Succinyl-CoA + Enzyme N6-(dihydrolipoyl)lysine. Succinyl-CoA + Enzyme N6-(dihydrolipoyl)lysine <=> CoA + [Dihydrolipoyllysine-residue succinyltransferase] S-succinyldihydrolipoyllysine (R02570, EC 2.3.1.61). Catalysed by 2-oxoglutarate dehydrogenase E2 component (dihydrolipoamide succinyltransferase): DLST (142410544).
(6) Enzyme N6-(dihydrolipoyl)lysine <=> Enzyme N6-(lipoyl)lysine. Enzyme N6-(dihydrolipoyl)lysine + NAD+ <=> Enzyme N6-(lipoyl)lysine + NADH + H+ (R07618, EC 1.8.1.4). Catalysed by dihydrolipoyl dehydrogenase: DLD (142404965).
(7) Succinyl-CoA <=> Succinate. GTP + Succinate + CoA <=> GDP + Orthophosphate + Succinyl-CoA (R00432, EC 6.2.1.4). Catalysed by succinyl-CoA synthetase alpha subunit: SUCLG1 (142408848); succinyl-CoA synthetase beta subunit: SUCLA2 (142403279), SUCLG2 (142415551). Alternatively: ITP + Succinate + CoA <=> IDP + Orthophosphate + Succinyl-CoA (R00727, EC 6.2.1.4). Catalysed by succinyl-CoA synthetase alpha subunit: SUCLG1; succinyl-CoA synthetase beta subunit: SUCLA2, SUCLG2.
(8) Succinate <=> Fumarate. Quinone + Succinate <=> Hydroquinone + Fumarate (R02164, EC 1.3.5.1). Catalysed by succinate dehydrogenase (ubiquinone) flavoprotein subunit: SDHA (142405942); succinate dehydrogenase (ubiquinone) iron-sulfur subunit: SDHB (142418482); succinate dehydrogenase (ubiquinone) cytochrome b560 subunit: SDHC (142420767); succinate dehydrogenase (ubiquinone) membrane anchor subunit: SDHD (142418888).
(9) Fumarate <=> (S)-Malate. (S)-Malate <=> Fumarate + H2O (R01082, EC 4.2.1.2). Catalysed by fumarate hydratase, class II: FH (142405945).
(10) (S)-Malate <=> Oxaloacetate. (S)-Malate + NAD+ <=> Oxaloacetate + NADH + H+ (R00342, EC 1.1.1.37). Catalysed by malate dehydrogenase: MDH1 (142407374); malate dehydrogenase: MDH2 (142417358).

[Pentose phosphate pathway (Pentose phosphate cycle) (module M00004, complete in this genome)]
(1) beta-D-Glucose 6-phosphate <=> D-Glucono-1,5-lactone 6-phosphate. beta-D-Glucose 6-phosphate + NADP+ <=> D-Glucono-1,5-lactone 6-phosphate + NADPH + H+ (R02736, EC 1.1.1.363, 1.1.1.49). Catalysed by hexose-6-phosphate dehydrogenase: H6PD (142418426).
(2) D-Glucono-1,5-lactone 6-phosphate <=> 6-Phospho-D-gluconate. D-Glucono-1,5-lactone 6-phosphate + H2O <=> 6-Phospho-D-gluconate (R02035, EC 3.1.1.31). Catalysed by 6-phosphogluconolactonase: PGLS (142421309); hexose-6-phosphate dehydrogenase: H6PD.
(3) 6-Phospho-D-gluconate <=> D-Ribulose 5-phosphate. 6-Phospho-D-gluconate + NADP+ <=> D-Ribulose 5-phosphate + CO2 + NADPH + H+ (R01528, EC 1.1.1.44). Catalysed by 6-phosphogluconate dehydrogenase: PGD (142418662). Alternatively: 6-Phospho-D-gluconate + NAD+ <=> D-Ribulose 5-phosphate + CO2 + NADH + H+ (R10221, EC 1.1.1.343). Catalysed by 6-phosphogluconate dehydrogenase: PGD.
(4) D-Ribulose 5-phosphate <=> D-Xylulose 5-phosphate (R01529, EC 5.1.3.1). Catalysed by ribulose-phosphate 3-epimerase: RPE (142414803).
(5) From the product of step 3: D-Ribulose 5-phosphate <=> D-Ribose 5-phosphate. D-Ribose 5-phosphate <=> D-Ribulose 5-phosphate (R01056, EC 5.3.1.6). Catalysed by ribose 5-phosphate isomerase A: RPIA (142408849).
(6) D-Ribose 5-phosphate + D-Xylulose 5-phosphate <=> Sedoheptulose 7-phosphate + D-Glyceraldehyde 3-phosphate. Sedoheptulose 7-phosphate + D-Glyceraldehyde 3-phosphate <=> D-Ribose 5-phosphate + D-Xylulose 5-phosphate (R01641, EC 2.2.1.1). Catalysed by transketolase: TKT (142415426).
(7) Sedoheptulose 7-phosphate + D-Glyceraldehyde 3-phosphate <=> D-Erythrose 4-phosphate + D-Fructose 6-phosphate (R08575, EC 2.2.1.2). Catalysed by transaldolase: TALDO1 (142409972).
(8) D-Erythrose 4-phosphate + D-Xylulose 5-phosphate <=> D-Fructose 6-phosphate + D-Glyceraldehyde 3-phosphate. D-Fructose 6-phosphate + D-Glyceraldehyde 3-phosphate <=> D-Erythrose 4-phosphate + D-Xylulose 5-phosphate (R01067, EC 2.2.1.1). Catalysed by transketolase: TKT.
(9) D-Fructose 6-phosphate <=> alpha-D-Glucose 6-phosphate. alpha-D-Glucose 6-phosphate <=> D-Fructose 6-phosphate (R13199, EC 5.3.1.9). Catalysed by glucose-6-phosphate isomerase: GPI (142413995).
(10) alpha-D-Glucose 6-phosphate <=> beta-D-Glucose 6-phosphate (R02739, EC 5.3.1.9). Catalysed by glucose-6-phosphate isomerase: GPI.

[Glycolysis (Embden-Meyerhof pathway), glucose => pyruvate (module M00001, complete in this genome)]
(1) alpha-D-Glucose <=> alpha-D-Glucose 6-phosphate. ATP + alpha-D-Glucose <=> ADP + alpha-D-Glucose 6-phosphate (R01786, EC 2.7.1.1, 2.7.1.2). Catalysed by hexokinase: HK1 (142411438), 142411439, HK3 (142413603), HK2 (142420151); glucokinase: GCK (142420161). Alternatively: alpha-D-Glucose + ADP <=> alpha-D-Glucose 6-phosphate + AMP (R09085, EC 2.7.1.147). Catalysed by ADP-dependent glucokinase: ADPGK (142411545).
(2) alpha-D-Glucose 6-phosphate <=> D-Fructose 6-phosphate. Reaction R13199 (GPI), as in step 9 of module M00004.
(3) D-Fructose 6-phosphate <=> D-Fructose 1,6-bisphosphate. ATP + D-Fructose 6-phosphate <=> ADP + D-Fructose 1,6-bisphosphate (R00756, EC 2.7.1.11). Catalysed by 6-phosphofructokinase 1: PFKP (142405302), PFKL (142412423), PFKM (142421091).
(4) D-Fructose 1,6-bisphosphate <=> Glycerone phosphate + D-Glyceraldehyde 3-phosphate (R01068, EC 4.1.2.13). Catalysed by fructose-bisphosphate aldolase, class I: ALDOC (142417315), ALDOB (142422013).
(5) Glycerone phosphate <=> D-Glyceraldehyde 3-phosphate. D-Glyceraldehyde 3-phosphate <=> Glycerone phosphate (R01015, EC 5.3.1.1). Catalysed by triosephosphate isomerase (TIM): TPI1 (142414020).
(6) D-Glyceraldehyde 3-phosphate <=> 3-Phospho-D-glyceroyl phosphate. D-Glyceraldehyde 3-phosphate + Orthophosphate + NAD+ <=> 3-Phospho-D-glyceroyl phosphate + NADH + H+ (R01061, EC 1.2.1.12). Catalysed by glyceraldehyde 3-phosphate dehydrogenase (phosphorylating): GAPDH (142414278).
(7) 3-Phospho-D-glyceroyl phosphate <=> 3-Phospho-D-glycerate. ATP + 3-Phospho-D-glycerate <=> ADP + 3-Phospho-D-glyceroyl phosphate (R01512, EC 2.7.2.3). Catalysed by phosphoglycerate kinase: PGK1 (142415028).
(8) 3-Phospho-D-glycerate <=> 2-Phospho-D-glycerate. 2-Phospho-D-glycerate <=> 3-Phospho-D-glycerate (R01518, EC 5.4.2.11). Catalysed by 2,3-bisphosphoglycerate-dependent phosphoglycerate mutase: PGAM1 (142411208); bisphosphoglycerate/phosphoglycerate mutase: BPGM (142411414).
(9) 2-Phospho-D-glycerate <=> Phosphoenolpyruvate. 2-Phospho-D-glycerate <=> Phosphoenolpyruvate + H2O (R00658, EC 4.2.1.11). Catalysed by enolase 1/2/3: ENO2 (142413943), ENO1 (142418646); enolase 4: ENO4 (142411128).
(10) Phosphoenolpyruvate <=> Pyruvate. ATP + Pyruvate <=> ADP + Phosphoenolpyruvate (R00200, EC 2.7.1.40). Catalysed by pyruvate kinase: PKM (142411543).

[Lysine degradation, lysine => saccharopine => acetoacetyl-CoA (module M00032, complete in this genome)]
(1) L-Lysine <=> N6-(L-1,3-Dicarboxypropyl)-L-lysine. N6-(L-1,3-Dicarboxypropyl)-L-lysine + NADP+ + H2O <=> L-Lysine + 2-Oxoglutarate + NADPH + H+ (R00716, EC 1.5.1.8). Catalysed by alpha-aminoadipic semialdehyde synthase: AASS (142405580).
(2) N6-(L-1,3-Dicarboxypropyl)-L-lysine <=> L-2-Aminoadipate 6-semialdehyde. N6-(L-1,3-Dicarboxypropyl)-L-lysine + NAD+ + H2O <=> L-Glutamate + L-2-Aminoadipate 6-semialdehyde + NADH + H+ (R02313, EC 1.5.1.9). Catalysed by alpha-aminoadipic semialdehyde synthase: AASS.
(3) L-2-Aminoadipate 6-semialdehyde <=> L-2-Aminoadipate. L-2-Aminoadipate 6-semialdehyde + NAD+ + H2O <=> L-2-Aminoadipate + NADH + H+ (R03102, EC 1.2.1.31). Catalysed by aldehyde dehydrogenase family 7 member A1: ALDH7A1 (142421913). Alternatively: L-2-Aminoadipate 6-semialdehyde + NADP+ + H2O <=> L-2-Aminoadipate + NADPH + H+ (R03103, EC 1.2.1.31). Catalysed by aldehyde dehydrogenase family 7 member A1: ALDH7A1.
(4) L-2-Aminoadipate <=> 2-Oxoadipate. L-2-Aminoadipate + 2-Oxoglutarate <=> 2-Oxoadipate + L-Glutamate (R01939, EC 2.6.1.39). Catalysed by kynurenine/2-aminoadipate aminotransferase: AADAT (142409146).
(5) 2-Oxoadipate + Enzyme N6-(lipoyl)lysine => [Dihydrolipoyllysine-residue succinyltransferase] S-glutaryldihydrolipoyllysine. 2-Oxoadipate + Enzyme N6-(lipoyl)lysine <=> [Dihydrolipoyllysine-residue succinyltransferase] S-glutaryldihydrolipoyllysine + CO2 (R01940, EC 1.2.4.-). Catalysed by 2-oxoadipate dehydrogenase E1 component: DHTKD1 (142419957). Alternatively: 2-Oxoadipate + Thiamin diphosphate <=> 4-Carboxy-1-hydroxybutyryl-ThPP + CO2 (R13166, EC 1.2.4.-). Catalysed by 2-oxoadipate dehydrogenase E1 component: DHTKD1. Then: 4-Carboxy-1-hydroxybutyryl-ThPP + Enzyme N6-(lipoyl)lysine <=> [Dihydrolipoyllysine-residue succinyltransferase] S-glutaryldihydrolipoyllysine + Thiamin diphosphate (R13167, EC 1.2.4.-). Catalysed by 2-oxoadipate dehydrogenase E1 component: DHTKD1.
(6) [Dihydrolipoyllysine-residue succinyltransferase] S-glutaryldihydrolipoyllysine => Glutaryl-CoA. Glutaryl-CoA + Enzyme N6-(dihydrolipoyl)lysine <=> CoA + [Dihydrolipoyllysine-residue succinyltransferase] S-glutaryldihydrolipoyllysine (R02571, EC 2.3.1.61). Catalysed by 2-oxoglutarate dehydrogenase E2 component (dihydrolipoamide succinyltransferase): DLST.
Alternative to steps 5-6: 2-Oxoadipate <=> Glutaryl-CoA. 2-Oxoadipate + CoA + NAD+ <=> Glutaryl-CoA + CO2 + NADH + H+ (R01933, EC 1.2.1.-). Catalysed by dihydrolipoyl dehydrogenase: DLD; 2-oxoglutarate dehydrogenase E2 component (dihydrolipoamide succinyltransferase): DLST; 2-oxoadipate dehydrogenase E1 component: DHTKD1.
(7) New starting compound: Enzyme N6-(dihydrolipoyl)lysine <=> Enzyme N6-(lipoyl)lysine. Reaction R07618 (DLD), as in step 6 of module M00009.
(8) From the product of step 6: Glutaryl-CoA <=> Crotonoyl-CoA. Glutaryl-CoA + Electron-transferring flavoprotein <=> Crotonoyl-CoA + Reduced electron-transferring flavoprotein + CO2 (R02488, EC 1.3.8.6). Catalysed by glutaryl-CoA dehydrogenase: GCDH (142421236).
(9) Crotonoyl-CoA <=> (S)-3-Hydroxybutanoyl-CoA. Reaction R03026 (ECHS1, EHHADH, HADHA), as in step 26 of module M00087.
(10) (S)-3-Hydroxybutanoyl-CoA <=> Acetoacetyl-CoA. Reaction R01975 (HADH, EHHADH), as in step 27 of module M00087.

[Methionine salvage pathway (module M00034, complete in this genome)]
(1) L-Methionine <=> S-Adenosyl-L-methionine. Orthophosphate + Diphosphate + S-Adenosyl-L-methionine <=> ATP + L-Methionine + H2O (R00177, EC 2.5.1.6). Catalysed by S-adenosylmethionine synthetase: MAT1A (142411370), MAT2B (142413616), MAT2A (142420162), 142421776.
(2) S-Adenosyl-L-methionine <=> S-Adenosylmethioninamine. S-Adenosyl-L-methionine + H+ <=> S-Adenosylmethioninamine + CO2 (R00178, EC 4.1.1.50). Catalysed by S-adenosylmethionine decarboxylase: AMD1 (142408261).
(3) S-Adenosylmethioninamine <=> 5'-Methylthioadenosine. S-Adenosylmethioninamine + Putrescine <=> 5'-Methylthioadenosine + Spermidine (R01920, EC 2.5.1.16). Catalysed by spermidine synthase: SRM (142418486).
(4) 5'-Methylthioadenosine <=> 5-Methylthio-D-ribose. Reaction R01401.
(5) 5-Methylthio-D-ribose <=> S-Methyl-5-thio-D-ribose 1-phosphate. Reaction R04143.
Alternative to steps 4-5: 5'-Methylthioadenosine <=> S-Methyl-5-thio-D-ribose 1-phosphate. 5'-Methylthioadenosine + Orthophosphate <=> Adenine + S-Methyl-5-thio-D-ribose 1-phosphate (R01402, EC 2.4.2.28). Catalysed by 5'-methylthioadenosine phosphorylase: MTAP (142421927).
(6) S-Methyl-5-thio-D-ribose 1-phosphate <=> S-Methyl-5-thio-D-ribulose 1-phosphate (R04420, EC 5.3.1.23). Catalysed by methylthioribose-1-phosphate isomerase: MRI1 (142421302).
(7) S-Methyl-5-thio-D-ribulose 1-phosphate <=> 2,3-Diketo-5-methylthiopentyl-1-phosphate. S-Methyl-5-thio-D-ribulose 1-phosphate <=> 2,3-Diketo-5-methylthiopentyl-1-phosphate + H2O (R07392, EC 4.2.1.109). Catalysed by methylthioribulose-1-phosphate dehydratase: APIP (142410266).
(8) 2,3-Diketo-5-methylthiopentyl-1-phosphate <=> 2-Hydroxy-3-keto-5-methylthiopentenyl-1-phosphate. Reaction R07393.
(9) 2-Hydroxy-3-keto-5-methylthiopentenyl-1-phosphate <=> 1,2-Dihydroxy-5-(methylthio)pent-1-en-3-one. Reaction R07394.
Alternative to steps 8-9: 2,3-Diketo-5-methylthiopentyl-1-phosphate <=> 1,2-Dihydroxy-5-(methylthio)pent-1-en-3-one. 2,3-Diketo-5-methylthiopentyl-1-phosphate + H2O <=> 1,2-Dihydroxy-5-(methylthio)pent-1-en-3-one + Orthophosphate (R07395, EC 3.1.3.77). Catalysed by enolase-phosphatase E1: ENOPH1 (142409379).
(10) 1,2-Dihydroxy-5-(methylthio)pent-1-en-3-one <=> 4-Methylthio-2-oxobutanoic acid. 1,2-Dihydroxy-5-(methylthio)pent-1-en-3-one + Oxygen <=> 4-Methylthio-2-oxobutanoic acid + Formate (R07364, EC 1.13.11.54). Catalysed by 1,2-dihydroxy-3-keto-5-methylthiopentene dioxygenase: ADI1 (142408060).
(11) 4-Methylthio-2-oxobutanoic acid <=> L-Methionine. 4-Methylthio-2-oxobutanoic acid + L-Glutamate <=> L-Methionine + 2-Oxoglutarate (R07396, EC 2.6.1.5). Catalysed by tyrosine aminotransferase: TAT (142413696), 142413698.

[Leucine degradation, leucine => acetoacetate + acetyl-CoA (module M00036, complete in this genome)]
(1) L-Leucine <=> 4-Methyl-2-oxopentanoate. L-Leucine + 2-Oxoglutarate <=> 4-Methyl-2-oxopentanoate + L-Glutamate (R01090, EC 2.6.1.42). Catalysed by branched-chain amino acid aminotransferase: BCAT1 (142411675).
(2) 4-Methyl-2-oxopentanoate + Enzyme N6-(lipoyl)lysine => [Dihydrolipoyllysine-residue (2-methylpropanoyl)transferase] S-(3-methylbutanoyl)dihydrolipoyllysine. 4-Methyl-2-oxopentanoate + Thiamin diphosphate <=> 3-Methyl-1-hydroxybutyl-ThPP + CO2 (R07601, EC 1.2.4.4). Catalysed by 2-oxoisovalerate dehydrogenase E1 component subunit alpha: BCKDHA (142403795); 2-oxoisovalerate dehydrogenase E1 component subunit beta: BCKDHB (142408148). Then: 3-Methyl-1-hydroxybutyl-ThPP + Enzyme N6-(lipoyl)lysine <=> [Dihydrolipoyllysine-residue (2-methylpropanoyl)transferase] S-(3-methylbutanoyl)dihydrolipoyllysine + Thiamin diphosphate (R07602, EC 1.2.4.4). Catalysed by 2-oxoisovalerate dehydrogenase E1 component subunit alpha: BCKDHA; 2-oxoisovalerate dehydrogenase E1 component subunit beta: BCKDHB.
(3) [Dihydrolipoyllysine-residue (2-methylpropanoyl)transferase] S-(3-methylbutanoyl)dihydrolipoyllysine <=> 3-Methylbutanoyl-CoA + Enzyme N6-(dihydrolipoyl)lysine. 3-Methylbutanoyl-CoA + Enzyme N6-(dihydrolipoyl)lysine <=> CoA + [Dihydrolipoyllysine-residue (2-methylpropanoyl)transferase] S-(3-methylbutanoyl)dihydrolipoyllysine (R04097, EC 2.3.1.168). Catalysed by 2-oxoisovalerate dehydrogenase E2 component (dihydrolipoyl transacylase): DBT (142412663).
(4) Enzyme N6-(dihydrolipoyl)lysine <=> Enzyme N6-(lipoyl)lysine. Reaction R07618 (DLD), as in step 6 of module M00009.
(5) From the product of step 3: 3-Methylbutanoyl-CoA <=> 3-Methylcrotonyl-CoA. 3-Methylbutanoyl-CoA + FAD <=> 3-Methylcrotonyl-CoA + FADH2 (R04095, EC 1.3.8.7). Catalysed by acyl-CoA dehydrogenase: 142404092, ACADM.
(6) 3-Methylcrotonyl-CoA <=> 3-Methylglutaconyl-CoA. ATP + 3-Methylcrotonyl-CoA + HCO3- <=> ADP + Orthophosphate + 3-Methylglutaconyl-CoA (R04138, EC 6.4.1.4). Catalysed by 3-methylcrotonyl-CoA carboxylase alpha subunit: MCCC1 (142412181); 3-methylcrotonyl-CoA carboxylase beta subunit: 142413124, MCCC2 (142421830).
(7) 3-Methylglutaconyl-CoA <=> (S)-3-Hydroxy-3-methylglutaryl-CoA. (S)-3-Hydroxy-3-methylglutaryl-CoA <=> 3-Methylglutaconyl-CoA + H2O (R02085, EC 4.2.1.18). Catalysed by methylglutaconyl-CoA hydratase: AUH (142421873).
(8) (S)-3-Hydroxy-3-methylglutaryl-CoA <=> Acetoacetate. (S)-3-Hydroxy-3-methylglutaryl-CoA <=> Acetyl-CoA + Acetoacetate (R01360, EC 4.1.3.4). Catalysed by hydroxymethylglutaryl-CoA lyase: HMGCLL1 (142408095), HMGCL (142419481).

[N-glycan biosynthesis, complex type (module M00075, complete in this genome)]
(1) (GlcNAc)3 (Man)5 (Asn)1 <=> (GlcNAc)3 (Man)3 (Asn)1. G00013 + 2 H2O <=> G00014 + 2 alpha-D-Mannose (R05984, EC 3.2.1.114). Catalysed by alpha-mannosidase II: MAN2A2 (142411895), MAN2A1 (142421656).
(2) (GlcNAc)3 (Man)3 (Asn)1 <=> (GlcNAc)4 (Man)3 (Asn)1. UDP-N-acetyl-D-glucosamine + G00014 <=> UDP + G00015 (R05985, EC 2.4.1.143). Catalysed by alpha-1,6-mannosyl-glycoprotein beta-1,2-N-acetylglucosaminyltransferase: MGAT2 (142410823).
(3) (GlcNAc)4 (Man)3 (Asn)1 <=> (GlcNAc)5 (Man)3 (Asn)1. UDP-N-acetyl-D-glucosamine + G00015 <=> UDP + G00019 (R05986, EC 2.4.1.144). Catalysed by beta-1,4-mannosyl-glycoprotein beta-1,4-N-acetylglucosaminyltransferase: MGAT3 (142409172).
(4) From the product of step 2: (GlcNAc)4 (Man)3 (Asn)1 <=> (GlcNAc)5 (Man)3 (Asn)1. UDP-N-acetyl-D-glucosamine + G00015 <=> UDP + G00020 (R05987, EC 2.4.1.145). Catalysed by alpha-1,3-mannosylglycoprotein beta-1,4-N-acetylglucosaminyltransferase A/B: MGAT4D (142409454), MGAT4B (142413414), MGAT4A (142420218).
(5) (GlcNAc)5 (Man)3 (Asn)1 <=> (GlcNAc)6 (Man)3 (Asn)1. UDP-N-acetyl-D-glucosamine + G00020 <=> UDP + G00021 (R05991, EC 2.4.1.155). Catalysed by alpha-1,3(6)-mannosylglycoprotein beta-1,6-N-acetyl-glucosaminyltransferase: MGAT5 (142414836); mannosyl alpha-1,6-glycoprotein beta-1,6-N-acetyl-glucosaminyltransferase, isozyme B: MGAT5B (142417776).
(6) (GlcNAc)6 (Man)3 (Asn)1 <=> (GlcNAc)7 (Man)3 (Asn)1. UDP-N-acetyl-D-glucosamine + G00021 <=> UDP + G00022 (R05992, EC 2.4.1.201). Catalysed by alpha-1,3-mannosylglycoprotein beta-1,4-N-acetylglucosaminyltransferase C: MGAT4C (142404641), 142418957.
(7) From the product of step 2: (GlcNAc)4 (Man)3 (Asn)1 <=> Core fucose. GDP-L-fucose + G00015 <=> GDP + Core fucose (R05988, EC 2.4.1.68). Catalysed by glycoprotein 6-alpha-L-fucosyltransferase: FUT8 (142410294).
(8) Core fucose <=> (Gal)2 (GlcNAc)4 (LFuc)1 (Man)3 (Asn)1. 2 UDP-D-galactose + Core fucose <=> 2 UDP + G00017 (R05989, EC 2.4.1.38). Catalysed by beta-1,4-galactosyltransferase 1: B4GALT1 (142421569); beta-1,4-galactosyltransferase 2: B4GALT2 (142412792); beta-1,4-galactosyltransferase 3: 142414857, B4GALT3 (142420617).
(9) (Gal)2 (GlcNAc)4 (LFuc)1 (Man)3 (Asn)1 <=> DS 3. 2 CMP-N-acetylneuraminate + G00017 <=> 2 CMP + DS 3 (R05990, EC 2.4.3.1). Catalysed by beta-galactoside alpha-2,6-sialyltransferase (sialyltransferase 1): ST6GAL1 (142412357).

[Adenine ribonucleotide degradation, AMP => Urate (module M00958, complete in this genome)]
(1) AMP <=> IMP. AMP + H2O <=> IMP + Ammonia (R00181, EC 3.5.4.6). Catalysed by AMP deaminase: AMPD3 (142410144), AMPD2 (142419055), AMPD1 (142419244).
(2) IMP <=> Inosine. IMP + H2O <=> Inosine + Orthophosphate (R01126, EC 3.1.3.5). Catalysed by 5'-nucleotidase: NT5C1B (142408011), 142410223, NT5C2 (142411177), NT5M (142416253), NT5C (142417857), NT5C1A (142419467), 142420101; 5'-nucleotidase: NT5E (142408170).
(3) From the substrate of step 1: AMP <=> Adenosine. AMP + H2O <=> Adenosine + Orthophosphate (R00183, EC 3.1.3.5). Catalysed by 5'-nucleotidase: NT5C1B, 142410223, NT5C2, NT5M, NT5C, NT5C1A, 142420101; 5'-nucleotidase: NT5E.
(4) Adenosine <=> Inosine. Adenosine + H2O <=> Inosine + Ammonia (R01560, EC 3.5.4.4). Catalysed by adenosine deaminase: ADA (142416910).
(5) Inosine <=> Hypoxanthine. Inosine + Orthophosphate <=> Hypoxanthine + alpha-D-Ribose 1-phosphate (R01863, EC 2.4.2.1). Catalysed by purine-nucleoside phosphorylase: PNP (142413839).
(6) Hypoxanthine <=> Xanthine. Hypoxanthine + NAD+ + H2O <=> Xanthine + NADH + H+ (R01768, EC 1.17.1.4). Catalysed by xanthine dehydrogenase/oxidase: XDH (142407271). Alternatively: Hypoxanthine + Oxygen + H2O <=> Xanthine + Hydrogen peroxide (R01769, EC 1.17.3.2). Catalysed by xanthine dehydrogenase/oxidase: XDH.
(7) Xanthine <=> Urate. Xanthine + NAD+ + H2O <=> Urate + NADH + H+ (R02103, EC 1.17.1.4). Catalysed by xanthine dehydrogenase/oxidase: XDH. Alternatively: Xanthine + H2O + Oxygen <=> Urate + Hydrogen peroxide (R02107, EC 1.17.3.2). Catalysed by xanthine dehydrogenase/oxidase: XDH.

[Deoxyribonucleotide biosynthesis, ADP/GDP/CDP/UDP => dATP/dGTP/dCTP/dUTP (module M00053, complete in this genome)]
(1) ADP <=> dADP. dADP + Thioredoxin disulfide + H2O <=> Thioredoxin + ADP (R02017, EC 1.17.4.1). Catalysed by ribonucleoside-diphosphate reductase subunit M1: RRM1 (142404495); ribonucleoside-diphosphate reductase subunit M2: RRM2B (142406320), RRM2 (142408039).
(2) dADP <=> dATP. ATP + dADP <=> ADP + dATP (R01137, EC 2.7.4.6). Catalysed by nucleoside-diphosphate kinase: NME6 (142411357), NME7 (142415302), NME3 (142416215), NME4 (142416216), 142417888, 142417889; adenylate/nucleoside-diphosphate kinase: AK9 (142408252).
(3) New starting compound: GDP <=> dGDP. dGDP + Thioredoxin disulfide + H2O <=> GDP + Thioredoxin (R02019, EC 1.17.4.1). Catalysed by ribonucleoside-diphosphate reductase subunit M1: RRM1; ribonucleoside-diphosphate reductase subunit M2: RRM2B, RRM2.
(4) dGDP <=> dGTP. ATP + dGDP <=> ADP + dGTP (R01857, EC 2.7.4.6). Catalysed by nucleoside-diphosphate kinase: NME6, NME7, NME3, NME4, 142417888, 142417889; adenylate/nucleoside-diphosphate kinase: AK9.
(5) New starting compound: CDP <=> dCDP. dCDP + Thioredoxin disulfide + H2O <=> Thioredoxin + CDP (R02024, EC 1.17.4.1). Catalysed by ribonucleoside-diphosphate reductase subunit M1: RRM1; ribonucleoside-diphosphate reductase subunit M2: RRM2B, RRM2.
(6) dCDP <=> dCTP. ATP + dCDP <=> ADP + dCTP (R02326, EC 2.7.4.6). Catalysed by nucleoside-diphosphate kinase: NME6, NME7, NME3, NME4, 142417888, 142417889; adenylate/nucleoside-diphosphate kinase: AK9.
(7) New starting compound: UDP <=> dUDP. dUDP + Thioredoxin disulfide + H2O <=> Thioredoxin + UDP (R02018, EC 1.17.4.1). Catalysed by ribonucleoside-diphosphate reductase subunit M1: RRM1; ribonucleoside-diphosphate reductase subunit M2: RRM2B, RRM2.
(8) dUDP <=> dUTP. ATP + dUDP <=> ADP + dUTP (R02331, EC 2.7.4.6). Catalysed by nucleoside-diphosphate kinase: NME6, NME7, NME3, NME4, 142417888, 142417889; adenylate/nucleoside-diphosphate kinase: AK9.

[Gluconeogenesis, oxaloacetate => fructose-6P (module M00003, complete in this genome)]
(1) Oxaloacetate <=> Phosphoenolpyruvate. GTP + Oxaloacetate <=> GDP + Phosphoenolpyruvate + CO2 (R00431, EC 4.1.1.32). Catalysed by phosphoenolpyruvate carboxykinase (GTP): 142403448, PCK1 (142417007). Alternatively: ITP + Oxaloacetate <=> IDP + Phosphoenolpyruvate + CO2 (R00726, EC 4.1.1.32). Catalysed by phosphoenolpyruvate carboxykinase (GTP): 142403448, PCK1.
(2) Phosphoenolpyruvate <=> 2-Phospho-D-glycerate. Reaction R00658 (ENO2, ENO1, ENO4), as in step 9 of module M00001.
(3) 2-Phospho-D-glycerate <=> 3-Phospho-D-glycerate. Reaction R01518 (PGAM1, BPGM), as in step 8 of module M00001.
(4) 3-Phospho-D-glycerate <=> 3-Phospho-D-glyceroyl phosphate. Reaction R01512 (PGK1), as in step 7 of module M00001.
(5) 3-Phospho-D-glyceroyl phosphate <=> D-Glyceraldehyde 3-phosphate. Reaction R01061 (GAPDH), as in step 6 of module M00001.
(6) D-Glyceraldehyde 3-phosphate <=> Glycerone phosphate. Reaction R01015 (TPI1), as in step 5 of module M00001.
(7) Glycerone phosphate + D-Glyceraldehyde 3-phosphate <=> D-Fructose 1,6-bisphosphate. Reaction R01068 (ALDOC, ALDOB), as in step 4 of module M00001.
(8) D-Fructose 1,6-bisphosphate <=> D-Fructose 6-phosphate. Reaction R00762.

[Heparan sulfate degradation (module M00078, complete in this genome)]
(1) Heparan sulfate <=> (GlcA)2 (GlcN)1 (GlcNAc)1 (LIdoA)1 (S)4. Heparan sulfate + H2O <=> Heparan sulfate + G13034 (R07811, EC 3.2.1.166, 3.2.1.-). Catalysed by heparanase: HPSE (142409408); heparanase 2: HPSE2 (142411222).
(2) (GlcA)2 (GlcN)1 (GlcNAc)1 (LIdoA)1 (S)4 <=> (GlcA)2 (GlcN)1 (GlcNAc)1 (LIdoA)1 (S)3. G13034 + H2O <=> G13035 + Sulfate (R07812, EC 3.1.6.13). Catalysed by iduronate 2-sulfatase: IDS (142415340).
(3) (GlcA)2 (GlcN)1 (GlcNAc)1 (LIdoA)1 (S)3 <=> (GlcA)2 (GlcN)1 (GlcNAc)1 (S)3. G13035 + H2O <=> G13036 + L-Iduronic acid (R07813, EC 3.2.1.76). Catalysed by L-iduronidase: IDUA (142402718).
(4) (GlcA)2 (GlcN)1 (GlcNAc)1 (S)3 <=> (GlcA)2 (GlcN)1 (GlcNAc)1 (S)2. G13036 + H2O <=> G13037 + Sulfate (R07814, EC 3.10.1.1). Catalysed by N-sulfoglucosamine sulfohydrolase: SGSH (142417713).
(5) (GlcA)2 (GlcN)1 (GlcNAc)1 (S)2 <=> (GlcA)2 (GlcNAc)2 (S)2. Acetyl-CoA + G13037 <=> CoA + G13038 (R07815, EC 2.3.1.78). Catalysed by heparan-alpha-glucosaminide N-acetyltransferase: HGSNAT (142409359).
(6) (GlcA)2 (GlcNAc)2 (S)2 <=> (GlcA)2 (GlcNAc)1 (S)2. G13038 + H2O <=> G13039 + N-Acetyl-D-glucosamine (R07816, EC 3.2.1.50). Catalysed by alpha-N-acetylglucosaminidase: NAGLU (142419752).
(7) (GlcA)2 (GlcNAc)1 (S)2 <=> (GlcA)2 (GlcNAc)1 (S)1. Reaction R07817.
(8) (GlcA)2 (GlcNAc)1 (S)1 <=> (GlcA)1 (GlcNAc)1 (S)1. G13040 + H2O <=> G09660 + D-Glucuronate (R07818, EC 3.2.1.31). Catalysed by beta-glucuronidase: GUSB (142417509).
(9) (GlcA)1 (GlcNAc)1 (S)1 <=> (GlcA)1 (GlcNAc)1. G09660 + H2O <=> G02632 + Sulfate (R07819, EC 3.1.6.14). Catalysed by N-acetylglucosamine-6-sulfatase: GNS (142406297).

[beta-Oxidation, peroxisome, VLCFA (module M00861, complete in this genome)]
(1) (6Z,9Z,12Z,15Z,18Z,21Z)-Tetracosahexaenoyl-CoA => (2E,6Z,9Z,12Z,15Z,18Z,21Z)-Tetracosaheptaenoyl-CoA. (6Z,9Z,12Z,15Z,18Z,21Z)-Tetracosahexaenoyl-CoA + Oxygen <=> (2E,6Z,9Z,12Z,15Z,18Z,21Z)-Tetracosaheptaenoyl-CoA + Hydrogen peroxide (R07934, EC 1.3.3.6). Catalysed by acyl-CoA oxidase: ACOX3, ACOX1.
(2) (2E,6Z,9Z,12Z,15Z,18Z,21Z)-Tetracosaheptaenoyl-CoA => (3R,6Z,9Z,12Z,15Z,18Z,21Z)-3-Hydroxytetracosahexaenoyl-CoA. (3R,6Z,9Z,12Z,15Z,18Z,21Z)-3-Hydroxytetracosahexaenoyl-CoA <=> (2E,6Z,9Z,12Z,15Z,18Z,21Z)-Tetracosaheptaenoyl-CoA + H2O (R07935, EC 4.2.1.119). Catalysed by (3R)-3-hydroxyacyl-CoA dehydrogenase / 3a,7a,12a-trihydroxy-5b-cholest-24-enoyl-CoA hydratase / enoyl-CoA hydratase 2: HSD17B4 (142421974).
(3) (3R,6Z,9Z,12Z,15Z,18Z,21Z)-3-Hydroxytetracosahexaenoyl-CoA => (6Z,9Z,12Z,15Z,18Z,21Z)-3-Oxotetracosahexaenoyl-CoA. (3R,6Z,9Z,12Z,15Z,18Z,21Z)-3-Hydroxytetracosahexaenoyl-CoA + NAD+ <=> (6Z,9Z,12Z,15Z,18Z,21Z)-3-Oxotetracosahexaenoyl-CoA + NADH + H+ (R07936, EC 1.1.1.-). Catalysed by (3R)-3-hydroxyacyl-CoA dehydrogenase / 3a,7a,12a-trihydroxy-5b-cholest-24-enoyl-CoA hydratase / enoyl-CoA hydratase 2: HSD17B4.
(4) (6Z,9Z,12Z,15Z,18Z,21Z)-3-Oxotetracosahexaenoyl-CoA => (4Z,7Z,10Z,13Z,16Z,19Z)-Docosahexaenoyl-CoA. (4Z,7Z,10Z,13Z,16Z,19Z)-Docosahexaenoyl-CoA + Acetyl-CoA <=> CoA + (6Z,9Z,12Z,15Z,18Z,21Z)-3-Oxotetracosahexaenoyl-CoA (R07937, EC 2.3.1.16, 2.3.1.176). Catalysed by acetyl-CoA acyltransferase 1: ACAA1; sterol carrier protein 2: SCP2 (142412885).
(5) New starting compound: (6Z,9Z,12Z,15Z,18Z)-Tetracosapentaenoyl-CoA => (2E,6Z,9Z,12Z,15Z,18Z)-Tetracosahexaenoyl-CoA. (6Z,9Z,12Z,15Z,18Z)-Tetracosapentaenoyl-CoA + Oxygen <=> (2E,6Z,9Z,12Z,15Z,18Z)-Tetracosahexaenoyl-CoA + Hydrogen peroxide (R07950, EC 1.3.3.6). Catalysed by acyl-CoA oxidase: ACOX3, ACOX1.
(6) (2E,6Z,9Z,12Z,15Z,18Z)-Tetracosahexaenoyl-CoA => (3R,6Z,9Z,12Z,15Z,18Z)-3-Hydroxytetracosapentaenoyl-CoA. (3R,6Z,9Z,12Z,15Z,18Z)-3-Hydroxytetracosapentaenoyl-CoA <=> (2E,6Z,9Z,12Z,15Z,18Z)-Tetracosahexaenoyl-CoA + H2O (R07951, EC 4.2.1.119). Catalysed by (3R)-3-hydroxyacyl-CoA dehydrogenase / 3a,7a,12a-trihydroxy-5b-cholest-24-enoyl-CoA hydratase / enoyl-CoA hydratase 2: HSD17B4.
(7) (3R,6Z,9Z,12Z,15Z,18Z)-3-Hydroxytetracosapentaenoyl-CoA => (6Z,9Z,12Z,15Z,18Z)-3-Oxotetracosapentaenoyl-CoA. (3R,6Z,9Z,12Z,15Z,18Z)-3-Hydroxytetracosapentaenoyl-CoA + NAD+ <=> (6Z,9Z,12Z,15Z,18Z)-3-Oxotetracosapentaenoyl-CoA + NADH + H+ (R07952, EC 1.1.1.-). Catalysed by (3R)-3-hydroxyacyl-CoA dehydrogenase / 3a,7a,12a-trihydroxy-5b-cholest-24-enoyl-CoA hydratase / enoyl-CoA hydratase 2: HSD17B4.
(8) (6Z,9Z,12Z,15Z,18Z)-3-Oxotetracosapentaenoyl-CoA => (4Z,7Z,10Z,13Z,16Z)-Docosapentaenoyl-CoA. (4Z,7Z,10Z,13Z,16Z)-Docosapentaenoyl-CoA + Acetyl-CoA <=> CoA + (6Z,9Z,12Z,15Z,18Z)-3-Oxotetracosapentaenoyl-CoA (R07953, EC 2.3.1.16, 2.3.1.176). Catalysed by acetyl-CoA acyltransferase 1: ACAA1; sterol carrier protein 2: SCP2.
